One subsystem of AGORA2 Salmonella enterica subsp enterica serovar Enteritidis str 543463 42 20, a genome-scale metabolic model of Salmonella enterica subsp enterica serovar Enteritidis str 543463 42 20, version 2.01: 11 reactions and 11 genes.

- 3-methyl-2-oxobutanoate + H2O + 5,10-Methylenetetrahydrofolate → 2-Dehydropantoate + 5,6,7,8-Tetrahydrofolate in the cytosol. 3-methyl-2-oxobutanoate hydroxymethyltransferase (EC 2.1.2.11), encoded by 984233.3.4555.peg.
- 2-Dehydropantoate + H+ + NADPH → NADP+ + (R)-Pantoate in the cytosol. 2-dehydropantoate 2-reductase (EC 1.1.1.169), encoded by 984233.3.2580.peg or 984233.3.3659.peg.
- beta-alanine + ATP + (R)-Pantoate → AMP + H+ + (R)-Pantothenate + Diphosphate in the cytosol. pantothenate synthase (EC 6.3.2.1), encoded by 984233.3.4554.peg.
- ATP + (R)-Pantothenate → D-4-Phosphopantothenate + ADP + H+ in the cytosol. Pantothenate Kinase (EC 2.7.1.33), encoded by 984233.3.3845_7.peg.
- D-4-Phosphopantothenate + CTP + L-cysteine → N-((R)-4-Phosphopantothenoyl)-L-cysteine + CMP + H+ + Diphosphate in the cytosol. (R)-4-Phosphopantothenate:L-Cysteine Ligase Ec:6.3.2.5, encoded by 984233.3.2160.peg or 984233.3.2161.peg.
- N-((R)-4-Phosphopantothenoyl)-L-cysteine + H+ → CO2 + Pantetheine 4-phosphate in the cytosol. Phosphopantothenoylcysteine Decarboxylase (EC 4.1.1.36), encoded by 984233.3.2160.peg or 984233.3.2161.peg.
- ATP + H+ + Pantetheine 4-phosphate → Dephospho-CoA + Diphosphate in the cytosol. Phosphopantetheine Adenylyltransferase (Ec 2.7.7.3), encoded by 984233.3.2166_15.peg.
- ATP + Dephospho-CoA → ADP + CoA + H+ in the cytosol. Dephospho Coenzyme A Kinase (EC 2.7.1.24), encoded by 984233.3.4507_12.peg.
- ATP + pantetheine ⇌ ADP + H+ + Pantetheine 4-phosphate in the cytosol. ATP:Pantothenate 4-Phosphotransferase (EC 2.7.1.33), encoded by 984233.3.3845_7.peg.
- apoprotein + CoA → acyl carrier protein + H+ + adenosine 3,5-bismonophosphate(4-) in the cytosol. acyl-carrier protein synthase (EC 2.7.8.7), encoded by SEEE4220_RS42195.
- acyl carrier protein + H2O → apoprotein + H+ + Pantetheine 4-phosphate in the cytosol. [acyl-carrier-protein] phosphodiesterase (EC 3.1.4.14), encoded by SEEE4220_RS37175.

Subsystem: CoA synthesis